Citrate cycle (TCA cycle) in Geobacillus sp. (strain WCH70)
Subsystem of Path2Models BMID000000141099, a genome-scale metabolic model of Geobacillus sp. (strain WCH70). It holds 26 reactions and 41 genes.
The model assigns no subsystems; reactions are grouped by the KEGG pathway of their KEGG reaction, so a group may be only a fragment of its pathway. Arrows are two-way because the pipeline did not curate directions.

1. oxalosuccinate carboxy-lyase (2-oxoglutarate-forming) (MNXR5404_i), EC 1.1.1.41, 1.1.1.42, 4.1.1.-
   H(+) + oxalatosuccinate(3-) ⇌ CO(2) + 2-oxoglutarate  (intracellular)
   Genes: GWCH70_0444 or GWCH70_2678 or MetaCyc_GH2C_2774_MONOMER

2. 2-oxoglutarate:ferredoxin oxidoreductase (decarboxylating) (MNXR3972_i), EC 1.2.7.3
   2 H(+) + CO(2) + 2 reduced ferredoxin + succinyl-CoA(5-) ⇌ CoA + 2 oxidized ferredoxin + 2-oxoglutarate  (intracellular)
   Genes: GWCH70_1195 or GWCH70_1196 or GWCH70_0919 or GWCH70_0920 or GWCH70_0955 or GWCH70_2306

3. R00621 (MNXR59171_i), EC 1.2.4.2
   2 H(+) + 2-oxoglutarate + Thiamine diphosphate ⇌ CO(2) + 3-Carboxy-1-hydroxypropyl-ThPP  (intracellular)
   Genes: GWCH70_0919 or GWCH70_0920 or GWCH70_0955 or GWCH70_1195 or GWCH70_1196 or GWCH70_2306

4. R03316 (MNXR59473_i), EC 1.2.4.2
   [Dihydrolipoyllysine-residue succinyltransferase] S-succinyldihydrolipoyllysine + Thiamine diphosphate ⇌ 3-Carboxy-1-hydroxypropyl-ThPP + Enzyme N6-(lipoyl)lysine  (intracellular)
   Genes: GWCH70_0919 or GWCH70_0920 or GWCH70_0955 or GWCH70_1195 or GWCH70_1196 or GWCH70_2306

5. R03270 (MNXR59470_i), EC 1.2.4.1
   H(+) + [Dihydrolipoyllysine-residue acetyltransferase] S-acetyldihydrolipoyllysine + Thiamine diphosphate ⇌ 2-Hydroxyethyl-ThPP + Enzyme N6-(lipoyl)lysine  (intracellular)
   Genes: GWCH70_0952 or GWCH70_0953 or GWCH70_3160 or GWCH70_3161 or GWCH70_0954 or GWCH70_0955 or GWCH70_2306 or GWCH70_3162

6. pyruvate:thiamin diphosphate acetaldehydetransferase (decarboxylating) (MNXR59103_i), EC 1.2.4.1, 2.2.1.6, 4.1.1.1
   H(+) + H(+) + pyruvate + Thiamine diphosphate ⇌ CO(2) + 2-Hydroxyethyl-ThPP  (intracellular)
   Genes: GWCH70_0952 or GWCH70_0953 or GWCH70_3160 or GWCH70_3161 or GWCH70_0382 or GWCH70_2595 or GWCH70_2596 or GWCH70_0954 or GWCH70_0955 or GWCH70_2306 or GWCH70_3162 or MetaCyc_GH2C_1036_MONOMER or MetaCyc_GH2C_3276_MONOMER

7. ATP:oxaloacetate carboxy-lyase (transphosphorylating;phosphoenolpyruvate-forming) (MNXR4383_i), EC 4.1.1.49
   CO(2) + ADP + phosphoenolpyruvate ⇌ ATP + oxaloacetate  (intracellular)
   Genes: GWCH70_2779 or MetaCyc_GH2C_2875_MONOMER

8. acetyl-CoA:oxaloacetate C-acetyltransferase (thioester-hydrolysing) (MNXR1298_i), EC 2.3.3.1, 2.3.3.3, 4.1.3.7
   H2O + acetyl-CoA(4-) + oxaloacetate ⇌ H(+) + CoA + citrate  (intracellular)
   Genes: GWCH70_2679 or MetaCyc_GH2C_2775_MONOMER

9. citrate hydro-lyase (cis-aconitate-forming) (MNXR443_i), EC 4.2.1.3, 4.2.1.4
   H2O + cis-aconitate(3-) ⇌ citrate  (intracellular)
   Genes: GWCH70_1258 or MetaCyc_GH2C_1342_MONOMER

10. acetyl-CoA:oxaloacetate C-acetyltransferase [(pro-S)-carboxymethyl-forming, ADP-phosphorylating] (MNXR389_i), EC 2.3.3.8, 4.1.3.6
   CoA + citrate + ATP ⇌ acetyl-CoA(4-) + oxaloacetate + ADP + phosphate  (intracellular)
   Genes: GWCH70_2679

11. acetyl-CoA:enzyme N6-(dihydrolipoyl)lysine S-acetyltransferase (MNXR15075_i), EC 2.3.1.12
   dihydrolipoylprotein + acetyl-CoA(4-) ⇌ CoA + [Dihydrolipoyllysine-residue acetyltransferase] S-acetyldihydrolipoyllysine  (intracellular)
   Genes: GWCH70_0954 or GWCH70_3162 or GWCH70_0952 or GWCH70_0953 or GWCH70_0955 or GWCH70_2306 or GWCH70_3160 or GWCH70_3161

12. pyruvate:ferredoxin 2-oxidoreductase (CoA-acetylating) (MNXR56605_i), EC 1.2.7.-, 1.2.7.1
   H(+) + CO(2) + reduced ferredoxin + acetyl-CoA(4-) ⇌ CoA + oxidized ferredoxin + pyruvate  (intracellular)
   Genes: GWCH70_0952 or GWCH70_0953 or GWCH70_0954 or GWCH70_0955 or GWCH70_2306 or GWCH70_3160 or GWCH70_3161 or GWCH70_3162 or GWCH70_3390

13. Pyruvate:carbon-dioxide ligase (ADP-forming) (MNXR4112_i), EC 6.4.1.1
   pyruvate + ATP + bicarbonate ⇌ H(+) + oxaloacetate + ADP + phosphate  (intracellular)
   Genes: GWCH70_0980 or MetaCyc_GH2C_1064_MONOMER

14. (S)-malate:NAD+ oxidoreductase (MNXR3464_i), EC 1.1.1.299, 1.1.1.37, 1.1.1.38
   H(+) + NADH(2-) + oxaloacetate ⇌ NAD(+) + (S)-malate  (intracellular)
   Genes: GWCH70_2677 or MetaCyc_GH2C_14_MONOMER

15. (S)-malate hydro-lyase (fumarate-forming) (MNXR2338_i), EC 4.2.1.2
   H2O + fumarate(2-) ⇌ (S)-malate  (intracellular)
   Genes: GWCH70_0425 or MetaCyc_GH2C_484_MONOMER

16. enzyme N6-(dihydrolipoyl)lysine:NAD+ oxidoreductase (MNXR60456_i), EC 1.8.1.4
   H(+) + NADH(2-) + Enzyme N6-(lipoyl)lysine ⇌ dihydrolipoylprotein + NAD(+)  (intracellular)
   Genes: GWCH70_0955 or GWCH70_2306 or GWCH70_0919 or GWCH70_0920 or GWCH70_1195 or GWCH70_1196 or GWCH70_2303 or GWCH70_2304 or GWCH70_2305 or GWCH70_0952 or GWCH70_0953 or GWCH70_0954 or GWCH70_3160 or GWCH70_3161 or GWCH70_3162

17. succinyl-CoA:enzyme N6-(dihydrolipoyl)lysine S-succinyltransferase (MNXR15076_i), EC 2.3.1.61
   dihydrolipoylprotein + succinyl-CoA(5-) ⇌ CoA + [Dihydrolipoyllysine-residue succinyltransferase] S-succinyldihydrolipoyllysine  (intracellular)
   Genes: GWCH70_0920 or GWCH70_0919 or GWCH70_0955 or GWCH70_1195 or GWCH70_1196 or GWCH70_2306

18. Isocitrate:NAD+ oxidoreductase (decarboxylating) (MNXR31728_i), EC 1.1.1.286, 1.1.1.41
   NAD(+) + isocitrate(3-) ⇌ NADH(2-) + CO(2) + 2-oxoglutarate  (intracellular)
   Genes: GWCH70_0444 or GWCH70_2678

19. GTP:oxaloacetate carboxy-lyase (adding GTP;phosphoenolpyruvate-forming) (MNXR55831_i), EC 4.1.1.32
   H(+) + oxaloacetate + GTP ⇌ CO(2) + GDP(2-) + phosphoenolpyruvate  (intracellular)
   Genes: GWCH70_2779

20. ITP:oxaloacetate carboxy-lyase (adding ITP; phosphoenolpyruvate-forming) (MNXR57656_i), EC 4.1.1.32, 4.1.1.49
   H(+) + CO(2) + phosphoenolpyruvate + IDP ⇌ ITP(3-) + oxaloacetate  (intracellular)
   Genes: GWCH70_2779

21. Succinate:CoA ligase (IDP-forming) (MNXR59181_i), EC 6.2.1.4
   H(+) + phosphate + IDP + succinyl-CoA(5-) ⇌ CoA + succinate(2-) + ITP(3-)  (intracellular)
   Genes: GWCH70_1099 or GWCH70_1100

22. Succinate:CoA ligase (ADP-forming) (MNXR4958_i), EC 6.2.1.4, 6.2.1.5
   ADP + phosphate + succinyl-CoA(5-) ⇌ CoA + succinate(2-) + ATP  (intracellular)
   Genes: GWCH70_1099 or GWCH70_1100

23. Succinate:CoA ligase (GDP-forming) (MNXR55927_i), EC 6.2.1.4
   H(+) + CoA + succinate(2-) + GTP ⇌ GDP(2-) + phosphate + succinyl-CoA(5-)  (intracellular)
   Genes: GWCH70_1099 or GWCH70_1100

24. Succinate:ubiquinone oxidoreductase (MNXR35686_i), EC 1.3.5.1
   succinate(2-) + Ubiquinone ⇌ Ubiquinol + fumarate(2-)  (intracellular)
   Genes: GWCH70_2605 or GWCH70_2606 or GWCH70_2607

25. Isocitrate:NADP+ oxidoreductase (MNXR35657_i), EC 1.1.1.42
   H(+) + oxalatosuccinate(3-) + NADPH ⇌ NADP(+) + isocitrate(3-)  (intracellular)
   Genes: GWCH70_0444 or GWCH70_2678

26. isocitrate hydro-lyase (cis-aconitate-forming) (MNXR30609_i), EC 4.2.1.3
   H2O + cis-aconitate(3-) ⇌ isocitrate(3-)  (intracellular)
   Genes: GWCH70_1258

Genes: GWCH70_0952, GWCH70_0953, GWCH70_3160, GWCH70_3161, GWCH70_0382, GWCH70_2595, GWCH70_2596, GWCH70_0954, GWCH70_0955, GWCH70_2306, GWCH70_3162, MetaCyc_GH2C_1036_MONOMER, MetaCyc_GH2C_3276_MONOMER, GWCH70_0919, GWCH70_0920, GWCH70_1195, GWCH70_1196, GWCH70_2303, GWCH70_2304, GWCH70_2305, GWCH70_2779, MetaCyc_GH2C_2875_MONOMER, GWCH70_1099, GWCH70_1100, GWCH70_0444, GWCH70_2678, MetaCyc_GH2C_2774_MONOMER, GWCH70_0425, MetaCyc_GH2C_484_MONOMER, GWCH70_1258, MetaCyc_GH2C_1342_MONOMER, GWCH70_2679, MetaCyc_GH2C_2775_MONOMER, GWCH70_2677, MetaCyc_GH2C_14_MONOMER, GWCH70_0980, MetaCyc_GH2C_1064_MONOMER, GWCH70_3390, GWCH70_2605, GWCH70_2606, GWCH70_2607